One subsystem of blankName (saracardoso/Metabolic_Models), a genome-scale metabolic model of Homo sapiens: 13 reactions and 29 genes.

1. MAR04537, EC 1.14.16.4
   O2 + tetrahydrobiopterin + tryptophan => 4alpha-hydroxytetrahydrobiopterin + 5-hydroxy-L-tryptophan  (cytosol)
   Genes: TPH1 or TPH2
   KEGG R07213; MetaNetX MNXR107187 Closed in the default model.

2. MAR04545, EC 4.1.1.28
   5-hydroxy-L-tryptophan + H+ => CO2 + serotonin  (cytosol)
   Genes: DDC
   Evidence: PMID 11513473
   Rhea 18534, 18533; KEGG R02701; MetaNetX MNXR107676, MNXR95078

3. MAR04546, EC 2.3.1.87
   acetyl-CoA + serotonin => CoA + H+ + N-acetyl-serotonin  (cytosol)
   Genes: AANAT
   KEGG R02911

4. MAR04547, EC 2.1.1.4
   N-acetyl-serotonin + SAM => H+ + melatonin + SAH  (cytosol)
   Genes: ASMT
   KEGG R03130

5. MAR04548, EC 1.14.14.1
   6-hydroxymelatonin + H+ <=> hydroxide + melatonin  (cytosol)
   Genes: CYP1B1 or CYP1A1 or CYP1A2
   Evidence: PMID 12044950
   KEGG R03629; MetaNetX MNXR103669, MNXR108309

6. MAR04552
   hydroxide + melatonin => melatonin radical  (cytosol)
   Evidence: PMID 12044950 Closed in the default model.

7. MAR04550, EC 1.13.11.52
   melatonin + O2 => formyl-N-acetyl-5-methoxykynurenamine  (cytosol)
   Genes: IDO1 or IDO2
   Evidence: PMID 12044950, 12044950
   KEGG R03628; MetaNetX MNXR101457, MNXR108308 Closed in the default model.

8. MAR04558, EC 1.4.3.4
   H2O + O2 + serotonin => 5-hydroxyindoleacetaldehyde + H+ + H2O2 + NH3  (cytosol)
   Genes: MAOB or MAOA
   KEGG R02908; MetaNetX MNXR95082

9. MAR04559, EC 1.2.1.3
   5-hydroxyindoleacetaldehyde + H2O + NAD+ => 5-hydroxyindoleacetate + 2 H+ + NADH  (cytosol)
   Genes: ALDH3A2 or ALDH2 or ALDH1B1 or ALDH9A1 or ALDH7A1
   Evidence: PMID 8155713, 8605195
   KEGG R04903; MetaNetX MNXR109205, MNXR95081

10. MAR04560, EC 1.2.3.1
   5-hydroxyindoleacetaldehyde + H2O + O2 => 5-hydroxyindoleacetate + H+ + H2O2  (cytosol)
   Genes: AOX1
   Evidence: PMID 11569919, 16143537
   KEGG R04904; MetaNetX MNXR109206, MNXR95080 Closed in the default model.

11. MAR04561, EC 1.1.1.1
   5-hydroxyindoleacetaldehyde + H+ + NADPH <=> 5-hydroxytryptophol + NADP+  (cytosol)
   Genes: ADHFE1 or ADH6 or ADH1A or ADH7 or ADH1B or ADH5 or ADH4 or ADH1C
   Evidence: PMID 10336614, 10336614, 10336614
   MetaNetX MNXR103537

12. MAR04563, EC 2.1.1.6
   5-hydroxytryptophol + SAM => 5-methoxytryptophol + H+ + SAH  (cytosol)
   Genes: COMT or LRRC51 or TOMT
   Evidence: PMID 7743212, 11821057
   MetaNetX MNXR103698

13. MAR04553
   cyclic-3-hydroxymelatonin + H2O => hydroxide + melatonin radical  (cytosol)
   Evidence: PMID 12044950 Closed in the default model.

Subsystem: Serotonin and melatonin biosynthesis